One subsystem of 203.100 (emmamglass/PATHGENN), a genome-scale metabolic model of Campylobacter rectus: 22 reactions and 18 genes.
The model file names no subsystems; reactions are grouped by the subsystem or pathway that their identifiers have in BiGG, VMH, KEGG or MetaCyc, so a group may be only a fragment of its pathway.
Identifiers like lagg:B0E33_10030 are KEGG genes, often of other species, which seem to stand in for this genome's matching genes.

1. 4-Guanidinobutanamide amidohydrolase, EC 3.5.1.4
   4-Guanidinobutanamide + H2O -> 4-Guanidinobutanoate + NH3  (cytosol)
   Genes: lagg:B0E33_10030

2. Carbamoyl-phosphate:L-ornithine carbamoyltransferase, EC 2.1.3.3
   Ornithine + Carbamoylphosphate -> Citrulline + Phosphate + H+  (cytosol)
   Genes: crx:CRECT_1830

3. Ornithine Decarboxylase, EC 4.1.1.17
   Ornithine + H+ -> CO2 + Putrescine  (cytosol)
   Genes: nsh:GXM_10276

4. Acetyl-Coa:Putrescine N-Acetyltransferase, EC 2.3.1.57
   Putrescine + Acetyl-CoA -> N-Acetylputrescine + CoA + H+  (cytosol)
   Genes: crx:CRECT_0149 or aaxa:NCTC10138_00830 or cbk:CLL_A2145

5. ARGDC, EC 4.1.1.19
   L-Arginine + H+ <-> Agmatine + CO2  (cytosol)
   Genes: crx:CRECT_1132

6. AGMATINE-DEIMINASE-RXN, EC 3.5.3.12
   H2O + Agmatine -> NH3 + N-Carbamoylputrescine  (cytosol)
   Genes: crx:CRECT_1473

7. N-Carbamoylputrescine amidohydrolase, EC 3.5.1.53
   N-Carbamoylputrescine + H2O + 2 H+ -> CO2 + NH3 + Putrescine  (cytosol)
   Genes: crx:CRECT_1470

8. carboxyspermidine carboxy-lyase (spermidine-forming), EC 4.1.1.-, 4.1.1.96
   (2S)-2-amino-5-[(3-aminopropyl)amino]pentanoate + H+ -> CO2 + Spermidine  (cytosol)
   Genes: crx:CRECT_0333

9. carboxynorspermidine carboxy-lyase (norspermidine-forming), EC 4.1.1.-, 4.1.1.96
   (2S)-2-amino-4-[(3-aminopropyl)amino]butanoate + H+ -> Bis(3-aminopropyl)amine + CO2  (cytosol)
   Genes: crx:CRECT_0333

10. 1-pyrroline-5-carboxylate reductase, EC 1.5.1.2
   L-Proline + NADP <-> 1-Pyrroline-5-carboxylate + NADPH + 2 H+  (cytosol)
   Genes: crx:CRECT_2305

11. 1-pyrroline-5-carboxylate reductase, EC 1.5.1.2
   NAD + L-Proline <-> NADH + 2 H+ + 1-Pyrroline-5-carboxylate  (cytosol)
   Genes: crx:CRECT_2305

12. HPROa, EC 1.5.1.2
   trans-4-Hydroxy-L-proline + NAD <-> 3-Hydroxy-L-1-pyrroline-5-carboxylate + NADH + 2 H+  (cytosol)
   Genes: crx:CRECT_2305

13. L-hydroxyproline dehydrogenase (NADP), EC 1.5.1.2
   NADP + trans-4-Hydroxy-L-proline <-> NADPH + 2 H+ + 3-Hydroxy-L-1-pyrroline-5-carboxylate  (cytosol)
   Genes: crx:CRECT_2305

14. D-Aspartate:2-oxoglutarate aminotransferase, EC 2.6.1.21
   4-Hydroxy-2-oxoglutarate + D-Aspartate <-> 4-Hydroxy-L-glutamate + Oxaloacetate  (cytosol)
   Genes: crx:CRECT_0986

15. N4-Acetylaminobutanal:NAD+ oxidoreductase, EC 1.2.1.3
   N4-Acetylaminobutanal + H2O + NAD <-> 4-Acetamidobutanoate + NADH + 2 H+  (cytosol)
   Genes: crx:CRECT_2215

16. 4-Aminobutyraldehyde:NAD+ oxidoreductase, EC 1.2.1.3
   4-Aminobutanal + H2O + NADP <-> GABA + NADPH + 2 H+  (cytosol)
   Genes: crx:CRECT_2215

17. 1-pyrroline dehydrogenase, EC 1.2.1.-, 1.2.1.19, 1.2.1.3
   H2O + NAD + 4-Aminobutanal <-> NADH + 2 H+ + GABA  (cytosol)
   Genes: crx:CRECT_2215

18. L-erythro-4-Hydroxyglutamate:2-oxoglutarate aminotransferase, EC 2.6.1.1, 2.6.1.23
   (2S,4R)-2-amino-4-hydroxypentanedioate + 2-Oxoglutarate <-> (2R)-2-hydroxy-4-oxopentanedioate + L-Glutamate  (cytosol)
   Genes: crx:CRECT_1133

19. Amino-Acid N-Acetyltransferase, EC 2.3.1.1
   Acetyl-CoA + L-Glutamate -> N-Acetyl-L-glutamate + CoA + H+  (cytosol)
   Genes: siu:SII_0139

20. ATP-L-glutamate 5-phosphotransferase, EC 2.7.2.11
   ATP + L-Glutamate <-> ADP + L-Glutamyl 5-phosphate  (cytosol)
   Genes: crx:CRECT_2300

21. Glutamate-5-Semialdehyde Dehydrogenase, Glyoxysome, EC 1.2.1.41
   L-Glutamyl 5-phosphate + NADPH + H+ -> L-Glutamate5-semialdehyde + NADP + Phosphate  (cytosol)
   Genes: crx:CRECT_2302

22. Proline Racemase, EC 5.1.1.4
   L-Proline -> D-Proline  (cytosol)
   Genes: hdi:HDIA_0807

Subsystem: Arginine and proline metabolism